One subsystem of Path2Models BMID000000141603, a genome-scale metabolic model of Riesia pediculicola (strain USDA): 8 reactions and 8 genes.
The model assigns no subsystems; reactions are grouped by the KEGG pathway of their KEGG reaction, so a group may be only a fragment of its pathway. Arrows are two-way because the pipeline did not curate directions.

1. N6-(1,2-dicarboxyethyl)AMP AMP-lyase (fumarate-forming), EC 4.3.2.2
   AMP + fumarate(2-) <-> N(6)-(1,2-dicarboxylatoethyl)-AMP(4-)  (intracellular)
   Genes: RIEPE_0184 or MetaCyc_GH7A_178_MONOMER

2. IMP:L-aspartate ligase (GDP-forming), EC 6.3.4.4
   H(+) + IMP(2-) + L-aspartate(1-) + GTP <-> 2 H(+) + GDP(2-) + N(6)-(1,2-dicarboxylatoethyl)-AMP(4-) + phosphate  (intracellular)
   Genes: RIEPE_0256 or MetaCyc_GH7A_249_MONOMER

3. L-glutamine:D-fructose-6-phosphate isomerase (deaminating), EC 2.6.1.16
   L-glutamine zwitterion + beta-D-fructofuranose 6-phosphate(2-) <-> 2-ammonio-2-deoxy-D-glucopyranose 6-phosphate(1-) + L-glutamate  (intracellular)
   Genes: RIEPE_0105 or MetaCyc_GH7A_102_MONOMER

4. L-Glutamate:NADP+ oxidoreductase (deaminating), EC 1.4.1.13, 1.4.1.2, 1.4.1.3, 1.4.1.4
   H2O + NADP(+) + L-glutamate <-> H(+) + NH4(+) + 2-oxoglutarate + NADPH  (intracellular)
   Genes: RIEPE_0531 or MetaCyc_GH7A_521_MONOMER

5. L-glutamate:NAD+ oxidoreductase (deaminating), EC 1.4.1.2, 1.4.1.3, 1.4.1.4
   H2O + NAD(+) + L-glutamate <-> H(+) + NADH(2-) + NH4(+) + 2-oxoglutarate  (intracellular)
   Genes: RIEPE_0531

6. L-glutamate:NAD+ oxidoreductase (transaminating), EC 1.4.1.14
   H(+) + NADH(2-) + 2-oxoglutarate + L-glutamine zwitterion <-> NAD(+) + 2 L-glutamate  (intracellular)
   Genes: RIEPE_0531

7. L-Glutamate:NADP+ oxidoreductase (transaminating), EC 1.4.1.13
   H(+) + 2-oxoglutarate + L-glutamine zwitterion + NADPH <-> NADP(+) + 2 L-glutamate  (intracellular)
   Genes: RIEPE_0531

8. L-Aspartate:2-oxoglutarate aminotransferase, EC 2.6.1.1
   oxaloacetate + L-glutamate <-> 2-oxoglutarate + L-aspartate(1-)  (intracellular)

Subsystem: Alanine, aspartate and glutamate metabolism